Pyrimidine metabolism in Herminiimonas arsenicoxydans
Subsystem of KBase model GCF_000026125.1, a genome-scale metabolic model of Herminiimonas arsenicoxydans. It holds 34 reactions and 34 genes.
The model file names no subsystems; reactions are grouped by the subsystem or pathway that their identifiers have in BiGG, VMH, KEGG or MetaCyc, so a group may be only a fragment of its pathway.

1. ATP:CMP phosphotransferase, EC 2.7.4.14, 2.7.4.25
   ATP + CMP + H+ <-> ADP + CDP  (cytosol)
   Genes: HEAR_RS01635 and HEAR_RS11965
   KEGG R00512

2. 2'-Deoxycytidine diphosphate:oxidized-thioredoxin 2'-oxidoreductase, EC 1.17.4.1
   CDP + trdrd -> H2O + dCDP + trdox  (cytosol)
   Genes: HEAR_RS12895 or HEAR_RS12900
   KEGG R02024

3. ATP:dCDP phosphotransferase, EC 2.7.4.6
   ATP + dCDP <-> ADP + dCTP  (cytosol)
   Genes: HEAR_RS05855
   KEGG R02326

4. dCTP aminohydrolase, EC 3.5.4.13
   H2O + H+ + dCTP -> NH3 + dUTP  (cytosol)
   Genes: HEAR_RS04990
   KEGG R02325

5. ATP:dUDP phosphotransferase, EC 2.7.4.6
   ATP + dUDP <-> ADP + dUTP  (cytosol)
   Genes: HEAR_RS05855
   KEGG R02331

6. dUTP nucleotidohydrolase, EC 3.6.1.19, 3.6.1.23
   H2O + dUTP -> PPi + 2 H+ + dUMP  (cytosol)
   Genes: HEAR_RS03860
   KEGG R02100

7. 2'-Deoxyuridine 5'-monophosphate phosphohydrolase, EC 3.1.3.5
   H2O + dUMP -> Phosphate + Deoxyuridine  (cytosol)
   Genes: (HEAR_RS06875 and HEAR_RS02965) or HEAR_RS05825
   KEGG R02102

8. 5,10-Methylenetetrahydrofolate:dUMP C-methyltransferase, EC 2.1.1.45
   5-10-Methylenetetrahydrofolate + dUMP -> dTMP + Dihydrofolate  (cytosol)
   Genes: HEAR_RS04875
   KEGG R02101

9. Thymidylate 5'-phosphohydrolase, EC 3.1.3.35, 3.1.3.5
   H2O + dTMP -> Phosphate + Thymidine  (cytosol)
   Genes: HEAR_RS06875 and HEAR_RS02965
   KEGG R01569

10. thymidine:phosphate deoxy-alpha-D-ribosyltransferase, EC 2.4.2.2, 2.4.2.4
   Phosphate + Thymidine <-> Thymine + deoxyribose-1-phosphate  (cytosol)
   Genes: HEAR_RS07830
   KEGG R01570

11. ATP:dTMP phosphotransferase, EC 2.7.4.12, 2.7.4.13, 2.7.4.9
   ATP + H+ + dTMP <-> ADP + dTDP  (cytosol)
   Genes: HEAR_RS06505
   KEGG R02094

12. ATP:dTDP phosphotransferase, EC 2.7.4.6
   ATP + dTDP <-> ADP + TTP  (cytosol)
   Genes: HEAR_RS05855
   KEGG R02093

13. ATP:dCMP phosphotransferase, EC 2.7.4.14, 2.7.4.25
   ATP + H+ + dCMP <-> ADP + dCDP  (cytosol)
   Genes: HEAR_RS01635 and HEAR_RS11965
   KEGG R01665

14. NADPH:oxidized-thioredoxin oxidoreductase, EC 1.6.4.5, 1.8.1.9
   NADPH + H+ + trdox <-> NADP + trdrd  (cytosol)
   Genes: HEAR_RS04700
   KEGG R02016

15. 2'-Deoxyuridine 5'-triphosphate:oxydized-thioredoxin 2'-oxidoreductase, EC 1.17.4.2
   CTP + trdrd -> H2O + dCTP + trdox  (cytosol)
   Genes: HEAR_RS07720
   KEGG R02022

16. 2'-Deoxyuridine 5'-triphosphate:oxydized-thioredoxin 2'-oxidoreductase, EC 1.17.4.2
   UTP + trdrd -> H2O + dUTP + trdox  (cytosol)
   Genes: HEAR_RS07720
   KEGG R02023

17. 2'-Deoxyuridine 5'-diphosphate:oxidized-thioredoxin 2'-oxidoreductase, EC 1.17.4.1
   UDP + trdrd -> H2O + dUDP + trdox  (cytosol)
   Genes: HEAR_RS12895 or HEAR_RS12900
   KEGG R02018

18. ATP:CDP phosphotransferase, EC 2.7.4.6
   ATP + CDP <-> ADP + CTP  (cytosol)
   Genes: HEAR_RS05855
   KEGG R00570

19. UTP:ammonia ligase(ADP-forming), EC 6.3.4.2
   ATP + NH3 + UTP <-> ADP + Phosphate + CTP + 2 H+  (cytosol)
   Genes: HEAR_RS10175
   KEGG R00571

20. CTP aminohydrolase, EC 3.5.4.13
   H2O + CTP + H+ -> NH3 + UTP  (cytosol)
   Genes: HEAR_RS04990
   KEGG R00568

21. UTP:L-glutamine amido-ligase (ADP-forming), EC 6.3.4.2
   H2O + ATP + L-Glutamine + UTP -> ADP + Phosphate + L-Glutamate + CTP + 2 H+  (cytosol)
   Genes: HEAR_RS10175
   KEGG R00573

22. ATP:UDP phosphotransferase, EC 2.7.4.6
   ATP + UDP <-> ADP + UTP  (cytosol)
   Genes: HEAR_RS05855
   KEGG R00156

23. 2'-Deoxycytidine 5'-monophosphate phosphohydrolase, EC 3.1.3.-, 3.1.3.5
   H2O + dCMP -> Phosphate + Deoxycytidine  (cytosol)
   Genes: HEAR_RS06875 and HEAR_RS02965
   KEGG R01664

24. Orotidine-5'-phosphate:diphosphate phospho-alpha-D-ribosyl-transferase, EC 2.4.2.10
   PRPP + Orotate -> PPi + H+ + Orotidylic acid  (cytosol)
   Genes: HEAR_RS00750
   KEGG R01870

25. orotidine-5'-phosphate carboxy-lyase (UMP-forming), EC 4.1.1.23
   H+ + Orotidylic acid -> CO2 + UMP  (cytosol)
   Genes: HEAR_RS02925
   KEGG R00965

26. Uridine 5'-monophosphate phosphohydrolase, EC 3.1.3.5
   H2O + UMP -> Phosphate + Uridine  (cytosol)
   Genes: HEAR_RS06875 and HEAR_RS02965
   KEGG R00963

27. ATP:UMP phosphotransferase, EC 2.7.4.14, 2.7.4.22, 2.7.4.4
   ATP + H+ + UMP -> ADP + UDP  (cytosol)
   KEGG R00158

28. (S)-Dihydroorotate amidohydrolase, EC 3.5.2.3
   H2O + S-Dihydroorotate <-> H+ + N-Carbamoyl-L-aspartate  (cytosol)
   Genes: HEAR_RS12735 and HEAR_RS01070
   KEGG R01993

29. Cytidine-5'-monophosphate phosphohydrolase, EC 3.1.3.5, 3.1.3.91
   H2O + CMP -> Phosphate + Cytidine  (cytosol)
   Genes: HEAR_RS06875 and HEAR_RS02965
   KEGG R00511

30. ITP:cytidine 5'-phosphotransferase, EC 2.7.1.48
   ITP + Cytidine <-> CMP + H+ + IDP  (cytosol)
   Genes: HEAR_RS01635 and HEAR_RS11965
   KEGG R00962

31. uracil hydro-lyase (adding D-ribose 5-phosphate;pseudouridine-5'-phosphate-forming), EC 3.2.-.-, 4.2.1.70
   Uracil + ribose-5-phosphate -> H2O + Pseudouridine 5'-phosphate  (cytosol)
   Genes: (HEAR_RS05675 and HEAR_RS11300 and HEAR_RS06200 and HEAR_RS04925) or (HEAR_RS10470 and HEAR_RS09705 and HEAR_RS08935 and HEAR_RS07835 and HEAR_RS11325 and HEAR_RS11385)
   KEGG R01055

32. UMP:diphosphate phospho-alpha-D-ribosyltransferase, EC 2.4.2.9
   Uracil + PRPP -> PPi + H+ + UMP  (cytosol)
   Genes: HEAR_RS12745
   KEGG R00966

33. hydrogen-carbonate:L-glutamine amido-ligase (ADP-forming, carbamate-phosphorylating), EC 6.3.5.5
   H2O + 2 ATP + L-Glutamine + H2CO3 -> 2 ADP + Phosphate + L-Glutamate + 2 H+ + Carbamoylphosphate  (cytosol)
   Genes: HEAR_RS05400 and HEAR_RS05395
   KEGG R00575

34. Carbamoyl-phosphate:L-aspartate carbamoyltransferase, EC 2.1.3.2
   L-Aspartate + Carbamoylphosphate -> Phosphate + H+ + N-Carbamoyl-L-aspartate  (cytosol)
   Genes: HEAR_RS12740
   KEGG R01397

Genes: HEAR_RS01635, HEAR_RS11965, HEAR_RS05855, HEAR_RS06875, HEAR_RS02965, HEAR_RS07720, HEAR_RS02925, HEAR_RS00750, HEAR_RS12735, HEAR_RS01070, HEAR_RS07830, HEAR_RS05675, HEAR_RS11300, HEAR_RS06200, HEAR_RS04925, HEAR_RS10470, HEAR_RS09705, HEAR_RS08935, HEAR_RS07835, HEAR_RS11325, HEAR_RS11385, HEAR_RS12745, HEAR_RS10175, HEAR_RS12740, HEAR_RS04990, HEAR_RS05400, HEAR_RS05395, HEAR_RS12895, HEAR_RS12900, HEAR_RS05825, HEAR_RS03860, HEAR_RS06505, HEAR_RS04700, HEAR_RS04875